Model Exported from COBRA Toolbox (emilpaulitz/PCM): Fatty acid metabolism
Organism: an organism or community that the file does not name
4 reactions and 2 genes.

- [FA0705] CoA 3:1;O2 [Malonyl-Coenzyme A] + holo-[acyl-carrier-protein] => Malonyl-acyl-carrier-protein + CoA in the chloroplast. malonyl-CoA:[acyl-carrier-protein] S-malonyltransferase (EC 2.3.1.39, 2.3.1.85, 2.3.1.86, 2.3.1.-), encoded by ATBur_0_2G29170.
- Malonyl-acyl-carrier-protein + CoA => [FA0705] CoA 3:1;O2 [Malonyl-Coenzyme A] + holo-[acyl-carrier-protein] in the chloroplast. malonyl-CoA:[acyl-carrier-protein] S-malonyltransferase (reversible) (EC 2.3.1.39, 2.3.1.85, 2.3.1.86, 2.3.1.-), encoded by ATBur_0_2G29170.
- [FA0706] 4:0-acp [Acetoacetyl-(acyl-carrier-protein)] + holo-[acyl-carrier-protein] + CO2, carbon dioxide => H+, proton + Malonyl-acyl-carrier-protein + Acetyl-[acyl-carrier protein] in the chloroplast. Acyl-[acyl-carrier-protein]:malonyl-[acyl-carrier-protein] C-acyltransferase (decarboxylating) (reversible), encoded by ATBur_0_5G45500.
- H+, proton + Malonyl-acyl-carrier-protein + Acetyl-[acyl-carrier protein] => [FA0706] 4:0-acp [Acetoacetyl-(acyl-carrier-protein)] + holo-[acyl-carrier-protein] + CO2, carbon dioxide in the chloroplast. Acyl-[acyl-carrier-protein]:malonyl-[acyl-carrier-protein] C-acyltransferase (decarboxylating), encoded by ATBur_0_5G45500.

Genes: ATBur_0_2G29170, ATBur_0_5G45500